AGORA2 Bifidobacterium animalis subsp lactis HN019: Vitamin B2 metabolism
Organism: Bifidobacterium animalis subsp lactis HN019
5 reactions and 5 genes.

- 4 Fe2+ + 4 H+ + O2 -> 4 Fe3+ + 2 H2O in the cytosol. Ferroxidase (EC 1.16.3.1), encoded by BIFLAC_RS07760.
- ATP + GTP -> AMP + Guanosine 3-diphosphate 5-triphosphate + H+ in the cytosol. GTP diphosphokinase (EC 2.7.6.5), encoded by BIFLAC_RS00045.
- H2O + NMN -> phosphate + N-Ribosylnicotinamide in the cytosol. 5-Nucleotidase (dTMP) (EC 3.1.3.35, 3.1.3.5, 3.1.3.89), encoded by WP_004268732.1 or BIFLAC_RS03480.
- ATP + Riboflavin -> ADP + FMN + H+ in the cytosol. Riboflavin Kinase (EC 2.7.1.26), encoded by 486409.3.644_19_17.peg.
- ATP + FMN + H+ -> FAD + Diphosphate in the cytosol. FMN Adenylyltransferase (EC 2.7.7.2), encoded by 486409.3.644_19_17.peg.